Organism: Homo sapiens
Category: Metabolic

## Summary
A triglyceride (TG, triacylglycerol, TAG, or triacylglyceride) is an ester derived from glycerol and three fatty acids. Triglycerides are the main constituents of body fat in humans and other animals, as well as vegetable fat. They are also present in the blood to enable the bidirectional transference of adipose fat and blood glucose from the liver, and are a major component of human skin oils. (Wikipedia) De novo biosynthesis of triglycerides is also known as the phosphatidic acid pathway, and it is mainly associated with the liver and adipose tissue. All membrane-localized enzymes are coloured dark green in the image. First, dihydroxyacetone phosphate (or glycerone phosphate) from glycolysis is used by the cytosolic enzyme glycerol-3-phosphate dehydrogenase [NAD(+)] to synthesize sn-glycerol 3-phosphate. Second, the mitochondrial outer membrane enzyme glycerol-3-phosphate acyltransferase esterifies an acyl-group to the sn-1 position of sn-glycerol 3-phosphate to form 1-acyl-sn-glycerol 3-phosphate (lysophosphatidic acid or LPA). The next three steps are localized to the endoplasmic reticulum membrane. The enzyme 1-acyl-sn-glycerol-3-phosphate acyltransferase converts LPA into phosphatidic acid (1,2-diacyl-sn-glycerol 3-phosphate) by esterifying an acyl-group to the sn-2 position of the glycerol backbone. Next, magnesium-dependent phosphatidate phosphatase catalyzes the conversion of phosphatidic acid into diacylglycerol. Last, the enzyme diacylglycerol O-acyltransferase synthesizes triacylglycerol from diacylglycerol and a fatty acyl-CoA.

## Reactions
1. NADH + Dihydroxyacetone phosphate + Hydrogen Ion => NAD + Glycerol 3-phosphate; catalyst: Glycerol-3-phosphate dehydrogenase [NAD(+)], cytoplasmic (GPD1)
2. Oleoyl-CoA + Glycerol 3-phosphate => Coenzyme A + LPA(18:1(9Z)/0:0); catalyst: Glycerol-3-phosphate acyltransferase 1, mitochondrial (GPAM)
3. LPA(18:1(9Z)/0:0) + Dihomo-gamma-Linolenoyl-CoA => Coenzyme A + PA(18:1(9Z)/20:3(8Z,11Z,14Z)); catalyst: 1-acyl-sn-glycerol-3-phosphate acyltransferase alpha (AGPAT1)
4. Water + PA(18:1(9Z)/20:3(8Z,11Z,14Z)) => DG(18:1(9Z)/20:3(8Z,11Z,14Z)/0:0) + Phosphate; catalyst: Phosphatidate phosphatase LPIN1 (LPIN1)
5. DG(18:1(9Z)/20:3(8Z,11Z,14Z)/0:0) + Linoleoyl-CoA => Coenzyme A + TG(18:1(9Z)/20:3(8Z,11Z,14Z)/18:2(9Z,12Z)); catalyst: Diacylglycerol O-acyltransferase 1 (DGAT1)

## Linked pathways
Glycolysis via Dihydroxyacetone phosphate

## Proteins
1-acyl-sn-glycerol-3-phosphate acyltransferase alpha (AGPAT1, Q99943); Diacylglycerol O-acyltransferase 1 (DGAT1, O75907); Glycerol-3-phosphate acyltransferase 1, mitochondrial (GPAM, Q9HCL2); Glycerol-3-phosphate dehydrogenase [NAD(+)], cytoplasmic (GPD1, P21695); Phosphatidate phosphatase LPIN1 (LPIN1, Q14693)

## Metabolites
Coenzyme A; DG(18:1(9Z)/20:3(8Z,11Z,14Z)/0:0); Dihomo-gamma-Linolenoyl-CoA; Dihydroxyacetone phosphate; Glycerol 3-phosphate; Hydrogen Ion; LPA(18:1(9Z)/0:0); Linoleoyl-CoA; NAD; NADH; Oleoyl-CoA; PA(18:1(9Z)/20:3(8Z,11Z,14Z)); Phosphate; TG(18:1(9Z)/20:3(8Z,11Z,14Z)/18:2(9Z,12Z)); Water

## References
PMID 18238778, PMID 21873652, PMID 16214399, PMID 8944226, PMID 24549054, PMID 7772607, PMID 14702039, PMID 17974005

Pathway: De Novo Triacylglycerol Biosynthesis TG(18:1(9Z)/20:3(8Z,11Z,14Z)/18:2(9Z,12Z)) (SMP0033180, PW034082)